A KEGG organism pathway
Organism: Pasteurella aerogenes (Prokaryotes > Bacteria > other Gammaproteobacteria > unclassified Pasteurellaceae) (part 1 of 6)
The steps and any description are KEGG's general ones. This genome's genes are matched to them by orthology.

Reaction sequence 1
(1) Acetyl-[acyl-carrier protein] + Malonyl-[acyl-carrier protein] <=> Acetoacetyl-[acp]. Acetyl-[acyl-carrier protein] + Malonyl-[acyl-carrier protein] <=> Acetoacetyl-[acp] + CO2 + Acyl-carrier protein (R04355, EC 2.3.1.41). Catalysed by 3-oxoacyl-[acyl-carrier-protein] synthase I: fabB (NCTC13378_00440).
(2) Acetoacetyl-[acp] <=> (3R)-3-Hydroxybutanoyl-[acyl-carrier protein]. (3R)-3-Hydroxybutanoyl-[acyl-carrier protein] + NADP+ <=> Acetoacetyl-[acp] + NADPH + H+ (R04533, EC 1.1.1.100). Catalysed by 3-oxoacyl-[acyl-carrier protein] reductase: fabG (NCTC13378_00234).
(3) (3R)-3-Hydroxybutanoyl-[acyl-carrier protein] <=> But-2-enoyl-[acyl-carrier protein]. (3R)-3-Hydroxybutanoyl-[acyl-carrier protein] <=> But-2-enoyl-[acyl-carrier protein] + H2O (R04428, EC 4.2.1.59). Catalysed by 3-hydroxyacyl-[acyl-carrier protein] dehydratase / trans-2-decenoyl-[acyl-carrier protein] isomerase: fabA (NCTC13378_00708); 3-hydroxyacyl-[acyl-carrier-protein] dehydratase: fabZ (NCTC13378_00345).
(4) But-2-enoyl-[acyl-carrier protein] <=> Butyryl-[acp]. Butyryl-[acp] + NAD+ <=> But-2-enoyl-[acyl-carrier protein] + NADH + H+ (R04429, EC 1.3.1.9). Catalysed by enoyl-[acyl-carrier protein] reductase I: fabI (NCTC13378_01280). Alternatively: Butyryl-[acp] + NADP+ <=> But-2-enoyl-[acyl-carrier protein] + NADPH + H+ (R04430, EC 1.3.1.10). Catalysed by enoyl-[acyl-carrier protein] reductase I: fabI.
(5) Butyryl-[acp] + Malonyl-[acyl-carrier protein] <=> 3-Oxohexanoyl-[acp]. Butyryl-[acp] + Malonyl-[acyl-carrier protein] <=> 3-Oxohexanoyl-[acp] + CO2 + Acyl-carrier protein (R04952, EC 2.3.1.41). Catalysed by 3-oxoacyl-[acyl-carrier-protein] synthase I: fabB.
(6) 3-Oxohexanoyl-[acp] <=> (3R)-3-Hydroxyhexanoyl-[acyl-carrier protein]. (3R)-3-Hydroxyhexanoyl-[acyl-carrier protein] + NADP+ <=> 3-Oxohexanoyl-[acp] + NADPH + H+ (R04953, EC 1.1.1.100). Catalysed by 3-oxoacyl-[acyl-carrier protein] reductase: fabG.
(7) (3R)-3-Hydroxyhexanoyl-[acyl-carrier protein] <=> trans-Hex-2-enoyl-[acp]. (3R)-3-Hydroxyhexanoyl-[acyl-carrier protein] <=> trans-Hex-2-enoyl-[acp] + H2O (R04954, EC 4.2.1.59). Catalysed by 3-hydroxyacyl-[acyl-carrier protein] dehydratase / trans-2-decenoyl-[acyl-carrier protein] isomerase: fabA; 3-hydroxyacyl-[acyl-carrier-protein] dehydratase: fabZ.
(8) trans-Hex-2-enoyl-[acp] <=> Hexanoyl-[acp]. Hexanoyl-[acp] + NAD+ <=> trans-Hex-2-enoyl-[acp] + NADH + H+ (R04955, EC 1.3.1.9). Catalysed by enoyl-[acyl-carrier protein] reductase I: fabI. Alternatively: Hexanoyl-[acp] + NADP+ <=> trans-Hex-2-enoyl-[acp] + NADPH + H+ (R04956, EC 1.3.1.10). Catalysed by enoyl-[acyl-carrier protein] reductase I: fabI.
(9) Hexanoyl-[acp] + Malonyl-[acyl-carrier protein] <=> 3-Oxooctanoyl-[acp]. Hexanoyl-[acp] + Malonyl-[acyl-carrier protein] <=> 3-Oxooctanoyl-[acp] + CO2 + Acyl-carrier protein (R04957, EC 2.3.1.41). Catalysed by 3-oxoacyl-[acyl-carrier-protein] synthase I: fabB.
(10) 3-Oxooctanoyl-[acp] <=> (3R)-3-Hydroxyoctanoyl-[acyl-carrier protein]. (3R)-3-Hydroxyoctanoyl-[acyl-carrier protein] + NADP+ <=> 3-Oxooctanoyl-[acp] + NADPH + H+ (R04536, EC 1.1.1.100). Catalysed by 3-oxoacyl-[acyl-carrier protein] reductase: fabG.
(11) (3R)-3-Hydroxyoctanoyl-[acyl-carrier protein] <=> trans-Oct-2-enoyl-[acp]. (3R)-3-Hydroxyoctanoyl-[acyl-carrier protein] <=> trans-Oct-2-enoyl-[acp] + H2O (R04537, EC 4.2.1.59). Catalysed by 3-hydroxyacyl-[acyl-carrier protein] dehydratase / trans-2-decenoyl-[acyl-carrier protein] isomerase: fabA; 3-hydroxyacyl-[acyl-carrier-protein] dehydratase: fabZ.
(12) trans-Oct-2-enoyl-[acp] <=> Octanoyl-[acp]. Octanoyl-[acp] + NAD+ <=> trans-Oct-2-enoyl-[acp] + NADH + H+ (R04958, EC 1.3.1.9). Catalysed by enoyl-[acyl-carrier protein] reductase I: fabI. Alternatively: Octanoyl-[acp] + NADP+ <=> trans-Oct-2-enoyl-[acp] + NADPH + H+ (R04959, EC 1.3.1.10). Catalysed by enoyl-[acyl-carrier protein] reductase I: fabI.
(13) Octanoyl-[acp] + Malonyl-[acyl-carrier protein] <=> 3-Oxodecanoyl-[acp]. Octanoyl-[acp] + Malonyl-[acyl-carrier protein] <=> 3-Oxodecanoyl-[acp] + CO2 + Acyl-carrier protein (R04960, EC 2.3.1.41). Catalysed by 3-oxoacyl-[acyl-carrier-protein] synthase I: fabB.
(14) 3-Oxodecanoyl-[acp] <=> (3R)-3-Hydroxydecanoyl-[acyl-carrier protein]. (3R)-3-Hydroxydecanoyl-[acyl-carrier protein] + NADP+ <=> 3-Oxodecanoyl-[acp] + NADPH (R04534, EC 1.1.1.100). Catalysed by 3-oxoacyl-[acyl-carrier protein] reductase: fabG.
(15) (3R)-3-Hydroxydecanoyl-[acyl-carrier protein] <=> trans-Dec-2-enoyl-[acp]. (3R)-3-Hydroxydecanoyl-[acyl-carrier protein] <=> trans-Dec-2-enoyl-[acp] + H2O (R04535, EC 4.2.1.59). Catalysed by 3-hydroxyacyl-[acyl-carrier protein] dehydratase / trans-2-decenoyl-[acyl-carrier protein] isomerase: fabA; 3-hydroxyacyl-[acyl-carrier-protein] dehydratase: fabZ.
(16) trans-Dec-2-enoyl-[acp] <=> Decanoyl-[acp]. Decanoyl-[acp] + NAD+ <=> trans-Dec-2-enoyl-[acp] + NADH + H+ (R04961, EC 1.3.1.9). Catalysed by enoyl-[acyl-carrier protein] reductase I: fabI. Alternatively: Decanoyl-[acp] + NADP+ <=> trans-Dec-2-enoyl-[acp] + NADPH + H+ (R04962, EC 1.3.1.10). Catalysed by enoyl-[acyl-carrier protein] reductase I: fabI.
(17) Decanoyl-[acp] + Malonyl-[acyl-carrier protein] <=> 3-Oxododecanoyl-[acp]. Decanoyl-[acp] + Malonyl-[acyl-carrier protein] <=> 3-Oxododecanoyl-[acp] + CO2 + Acyl-carrier protein (R04963, EC 2.3.1.41). Catalysed by 3-oxoacyl-[acyl-carrier-protein] synthase I: fabB.
(18) 3-Oxododecanoyl-[acp] <=> (3R)-3-Hydroxydodecanoyl-[acyl-carrier protein]. (3R)-3-Hydroxydodecanoyl-[acyl-carrier protein] + NADP+ <=> 3-Oxododecanoyl-[acp] + NADPH + H+ (R04964, EC 1.1.1.100). Catalysed by 3-oxoacyl-[acyl-carrier protein] reductase: fabG.
(19) (3R)-3-Hydroxydodecanoyl-[acyl-carrier protein] <=> trans-Dodec-2-enoyl-[acp]. (3R)-3-Hydroxydodecanoyl-[acyl-carrier protein] <=> trans-Dodec-2-enoyl-[acp] + H2O (R04965, EC 4.2.1.59). Catalysed by 3-hydroxyacyl-[acyl-carrier protein] dehydratase / trans-2-decenoyl-[acyl-carrier protein] isomerase: fabA; 3-hydroxyacyl-[acyl-carrier-protein] dehydratase: fabZ.
(20) trans-Dodec-2-enoyl-[acp] <=> Dodecanoyl-[acyl-carrier protein]. Dodecanoyl-[acyl-carrier protein] + NAD+ <=> trans-Dodec-2-enoyl-[acp] + NADH + H+ (R04724, EC 1.3.1.9). Catalysed by enoyl-[acyl-carrier protein] reductase I: fabI. Alternatively: Dodecanoyl-[acyl-carrier protein] + NADP+ <=> trans-Dodec-2-enoyl-[acp] + NADPH + H+ (R04725, EC 1.3.1.10). Catalysed by enoyl-[acyl-carrier protein] reductase I: fabI.
(21) Dodecanoyl-[acyl-carrier protein] + Malonyl-[acyl-carrier protein] <=> 3-Oxotetradecanoyl-[acp]. Dodecanoyl-[acyl-carrier protein] + Malonyl-[acyl-carrier protein] <=> 3-Oxotetradecanoyl-[acp] + CO2 + Acyl-carrier protein (R04726, EC 2.3.1.41). Catalysed by 3-oxoacyl-[acyl-carrier-protein] synthase I: fabB.
(22) 3-Oxotetradecanoyl-[acp] <=> (3R)-3-Hydroxytetradecanoyl-[acyl-carrier protein]. (3R)-3-Hydroxytetradecanoyl-[acyl-carrier protein] + NADP+ <=> 3-Oxotetradecanoyl-[acp] + NADPH + H+ (R04566, EC 1.1.1.100). Catalysed by 3-oxoacyl-[acyl-carrier protein] reductase: fabG.
(23) (3R)-3-Hydroxytetradecanoyl-[acyl-carrier protein] <=> trans-Tetradec-2-enoyl-[acp]. (3R)-3-Hydroxytetradecanoyl-[acyl-carrier protein] <=> trans-Tetradec-2-enoyl-[acp] + H2O (R04568, EC 4.2.1.59). Catalysed by 3-hydroxyacyl-[acyl-carrier protein] dehydratase / trans-2-decenoyl-[acyl-carrier protein] isomerase: fabA; 3-hydroxyacyl-[acyl-carrier-protein] dehydratase: fabZ.
(24) trans-Tetradec-2-enoyl-[acp] <=> Tetradecanoyl-[acp]. Tetradecanoyl-[acp] + NAD+ <=> trans-Tetradec-2-enoyl-[acp] + NADH + H+ (R04966, EC 1.3.1.9). Catalysed by enoyl-[acyl-carrier protein] reductase I: fabI. Alternatively: Tetradecanoyl-[acp] + NADP+ <=> trans-Tetradec-2-enoyl-[acp] + NADPH + H+ (R04967, EC 1.3.1.10). Catalysed by enoyl-[acyl-carrier protein] reductase I: fabI.
(25) Tetradecanoyl-[acp] + Malonyl-[acyl-carrier protein] <=> 3-Oxohexadecanoyl-[acp]. Tetradecanoyl-[acp] + Malonyl-[acyl-carrier protein] <=> 3-Oxohexadecanoyl-[acp] + CO2 + Acyl-carrier protein (R04968, EC 2.3.1.41). Catalysed by 3-oxoacyl-[acyl-carrier-protein] synthase I: fabB.
(26) 3-Oxohexadecanoyl-[acp] <=> (3R)-3-Hydroxypalmitoyl-[acyl-carrier protein]. (3R)-3-Hydroxypalmitoyl-[acyl-carrier protein] + NADP+ <=> 3-Oxohexadecanoyl-[acp] + NADPH + H+ (R04543, EC 1.1.1.100). Catalysed by 3-oxoacyl-[acyl-carrier protein] reductase: fabG.
(27) (3R)-3-Hydroxypalmitoyl-[acyl-carrier protein] <=> trans-Hexadec-2-enoyl-[acp]. (3R)-3-Hydroxypalmitoyl-[acyl-carrier protein] <=> trans-Hexadec-2-enoyl-[acp] + H2O (R04544, EC 4.2.1.59). Catalysed by 3-hydroxyacyl-[acyl-carrier protein] dehydratase / trans-2-decenoyl-[acyl-carrier protein] isomerase: fabA; 3-hydroxyacyl-[acyl-carrier-protein] dehydratase: fabZ.
(28) trans-Hexadec-2-enoyl-[acp] <=> Hexadecanoyl-[acp]. Hexadecanoyl-[acp] + NAD+ <=> trans-Hexadec-2-enoyl-[acp] + NADH + H+ (R04969, EC 1.3.1.9). Catalysed by enoyl-[acyl-carrier protein] reductase I: fabI. Alternatively: Hexadecanoyl-[acp] + NADP+ <=> trans-Hexadec-2-enoyl-[acp] + NADPH + H+ (R04970, EC 1.3.1.10). Catalysed by enoyl-[acyl-carrier protein] reductase I: fabI.

Reaction sequence 2 (genes listed for only part of it)
(1) GTP <=> Formamidopyrimidine nucleoside triphosphate. GTP + H2O <=> Formamidopyrimidine nucleoside triphosphate (R00428, EC 3.5.4.16). Catalysed by GTP cyclohydrolase IA: folE (NCTC13378_00699).
(2) Formamidopyrimidine nucleoside triphosphate <=> 2,5-Diaminopyrimidine nucleoside triphosphate. Formamidopyrimidine nucleoside triphosphate + H2O <=> 2,5-Diaminopyrimidine nucleoside triphosphate + Formate (R05046, EC 3.5.4.16). Catalysed by GTP cyclohydrolase IA: folE.
(3) 2,5-Diaminopyrimidine nucleoside triphosphate <=> 2,5-Diamino-6-(5'-triphosphoryl-3',4'-trihydroxy-2'-oxopentyl)-amino-4-oxopyrimidine (R05048, EC 3.5.4.16). Catalysed by GTP cyclohydrolase IA: folE.
(4) 2,5-Diamino-6-(5'-triphosphoryl-3',4'-trihydroxy-2'-oxopentyl)-amino-4-oxopyrimidine <=> 7,8-Dihydroneopterin 3'-triphosphate. 7,8-Dihydroneopterin 3'-triphosphate + H2O <=> 2,5-Diamino-6-(5'-triphosphoryl-3',4'-trihydroxy-2'-oxopentyl)-amino-4-oxopyrimidine (R04639, EC 3.5.4.16). Catalysed by GTP cyclohydrolase IA: folE.
(5) 7,8-Dihydroneopterin 3'-triphosphate <=> Dihydroneopterin phosphate. 7,8-Dihydroneopterin 3'-triphosphate + H2O <=> Dihydroneopterin phosphate + Diphosphate (R04638, EC 3.6.1.67). Catalysed by dihydroneopterin triphosphate diphosphatase: nudB (NCTC13378_01269).
(6) Dihydroneopterin phosphate <=> 7,8-Dihydroneopterin. Reaction R04621. No gene is listed for this step.
(7) 7,8-Dihydroneopterin <=> 6-(Hydroxymethyl)-7,8-dihydropterin. 7,8-Dihydroneopterin <=> Glycolaldehyde + 6-(Hydroxymethyl)-7,8-dihydropterin (R03504, EC 4.1.2.25). Catalysed by 7,8-dihydroneopterin aldolase/epimerase/oxygenase: folB (NCTC13378_01872).
(8) 6-(Hydroxymethyl)-7,8-dihydropterin <=> 6-Hydroxymethyl-7,8-dihydropterin diphosphate. ATP + 6-(Hydroxymethyl)-7,8-dihydropterin <=> AMP + 6-Hydroxymethyl-7,8-dihydropterin diphosphate (R03503, EC 2.7.6.3). Catalysed by 2-amino-4-hydroxy-6-hydroxymethyldihydropteridine diphosphokinase: folK (NCTC13378_00554).
(9) From the product of step 7: 6-(Hydroxymethyl)-7,8-dihydropterin <=> Dihydropteroate. 6-(Hydroxymethyl)-7,8-dihydropterin + 4-Aminobenzoate <=> Dihydropteroate + H2O (R03066, EC 2.5.1.15). Catalysed by dihydropteroate synthase: folP (NCTC13378_01070).
(10) From the product of step 8: 6-Hydroxymethyl-7,8-dihydropterin diphosphate <=> Dihydropteroate. 6-Hydroxymethyl-7,8-dihydropterin diphosphate + 4-Aminobenzoate <=> Diphosphate + Dihydropteroate (R03067, EC 2.5.1.15). Catalysed by dihydropteroate synthase: folP.
(11) Dihydropteroate <=> Dihydrofolate. ATP + Dihydropteroate + L-Glutamate <=> ADP + Orthophosphate + Dihydrofolate (R02237, EC 6.3.2.12, 6.3.2.17). Catalysed by dihydrofolate synthase / folylpolyglutamate synthase: folC (NCTC13378_00652).
(12) Dihydrofolate <=> Tetrahydrofolate. Tetrahydrofolate + NAD+ <=> Dihydrofolate + NADH + H+ (R00936, EC 1.5.1.3). Catalysed by dihydrofolate reductase: folA (NCTC13378_01517). Alternatively: Tetrahydrofolate + NADP+ <=> Dihydrofolate + NADPH + H+ (R00939, EC 1.5.1.3). Catalysed by dihydrofolate reductase: folA.

Reaction sequence 3
(1) 5-Phospho-alpha-D-ribose 1-diphosphate + L-Glutamine <=> 5-Phosphoribosylamine. 5-Phosphoribosylamine + Diphosphate + L-Glutamate <=> L-Glutamine + 5-Phospho-alpha-D-ribose 1-diphosphate + H2O (R01072, EC 2.4.2.14). Catalysed by amidophosphoribosyltransferase: purF (NCTC13378_00687).
(2) 5-Phosphoribosylamine <=> 5'-Phosphoribosylglycinamide. ATP + 5-Phosphoribosylamine + Glycine <=> ADP + Orthophosphate + 5'-Phosphoribosylglycinamide (R04144, EC 6.3.4.13). Catalysed by phosphoribosylamine---glycine ligase: purD (NCTC13378_01125).
(3) 5'-Phosphoribosylglycinamide <=> 5'-Phosphoribosyl-N-formylglycinamide. 10-Formyltetrahydrofolate + 5'-Phosphoribosylglycinamide <=> Tetrahydrofolate + 5'-Phosphoribosyl-N-formylglycinamide (R04325, EC 2.1.2.2). Catalysed by phosphoribosylglycinamide formyltransferase 1: purN (NCTC13378_00136). Alternatively: Formate + ATP + 5'-Phosphoribosylglycinamide <=> ADP + Orthophosphate + 5'-Phosphoribosyl-N-formylglycinamide (R06974, EC 6.3.1.21). Catalysed by phosphoribosylglycinamide formyltransferase 2: purT (NCTC13378_00383).
(4) 5'-Phosphoribosyl-N-formylglycinamide <=> 2-(Formamido)-N1-(5'-phosphoribosyl)acetamidine. ATP + 5'-Phosphoribosyl-N-formylglycinamide + L-Glutamine + H2O <=> ADP + Orthophosphate + 2-(Formamido)-N1-(5'-phosphoribosyl)acetamidine + L-Glutamate (R04463, EC 6.3.5.3). Catalysed by phosphoribosylformylglycinamidine synthase: purL (NCTC13378_00214).
(5) 2-(Formamido)-N1-(5'-phosphoribosyl)acetamidine <=> Aminoimidazole ribotide. ATP + 2-(Formamido)-N1-(5'-phosphoribosyl)acetamidine <=> ADP + Orthophosphate + Aminoimidazole ribotide (R04208, EC 6.3.3.1). Catalysed by phosphoribosylformylglycinamidine cyclo-ligase: purM (NCTC13378_00137).
(6) Aminoimidazole ribotide <=> 5-Carboxyamino-1-(5-phospho-D-ribosyl)imidazole. ATP + Aminoimidazole ribotide + HCO3- <=> ADP + Orthophosphate + 5-Carboxyamino-1-(5-phospho-D-ribosyl)imidazole (R07404, EC 6.3.4.18). Catalysed by 5-(carboxyamino)imidazole ribonucleotide synthase: purK (NCTC13378_00989).
(7) 5-Carboxyamino-1-(5-phospho-D-ribosyl)imidazole <=> 1-(5-Phospho-D-ribosyl)-5-amino-4-imidazolecarboxylate (R07405, EC 5.4.99.18). Catalysed by 5-(carboxyamino)imidazole ribonucleotide mutase: purE (NCTC13378_00644).
(8) 1-(5-Phospho-D-ribosyl)-5-amino-4-imidazolecarboxylate <=> 1-(5'-Phosphoribosyl)-5-amino-4-(N-succinocarboxamide)-imidazole. ATP + 1-(5-Phospho-D-ribosyl)-5-amino-4-imidazolecarboxylate + L-Aspartate <=> ADP + Orthophosphate + 1-(5'-Phosphoribosyl)-5-amino-4-(N-succinocarboxamide)-imidazole (R04591, EC 6.3.2.6). Catalysed by phosphoribosylaminoimidazole-succinocarboxamide synthase: purC (NCTC13378_01085).
(9) 1-(5'-Phosphoribosyl)-5-amino-4-(N-succinocarboxamide)-imidazole <=> 1-(5'-Phosphoribosyl)-5-amino-4-imidazolecarboxamide. 1-(5'-Phosphoribosyl)-5-amino-4-(N-succinocarboxamide)-imidazole <=> Fumarate + 1-(5'-Phosphoribosyl)-5-amino-4-imidazolecarboxamide (R04559, EC 4.3.2.2). Catalysed by adenylosuccinate lyase: purB (NCTC13378_02099).
(10) 1-(5'-Phosphoribosyl)-5-amino-4-imidazolecarboxamide <=> 1-(5'-Phosphoribosyl)-5-formamido-4-imidazolecarboxamide. 10-Formyltetrahydrofolate + 1-(5'-Phosphoribosyl)-5-amino-4-imidazolecarboxamide <=> Tetrahydrofolate + 1-(5'-Phosphoribosyl)-5-formamido-4-imidazolecarboxamide (R04560, EC 2.1.2.3). Catalysed by phosphoribosylaminoimidazolecarboxamide formyltransferase / IMP cyclohydrolase: purH (NCTC13378_01126).
(11) 1-(5'-Phosphoribosyl)-5-formamido-4-imidazolecarboxamide <=> IMP. IMP + H2O <=> 1-(5'-Phosphoribosyl)-5-formamido-4-imidazolecarboxamide (R01127, EC 3.5.4.10). Catalysed by phosphoribosylaminoimidazolecarboxamide formyltransferase / IMP cyclohydrolase: purH.

Reaction sequence 4
(1) beta-D-Glucose 6-phosphate <=> D-Glucono-1,5-lactone 6-phosphate. beta-D-Glucose 6-phosphate + NADP+ <=> D-Glucono-1,5-lactone 6-phosphate + NADPH + H+ (R02736, EC 1.1.1.363, 1.1.1.49). Catalysed by glucose-6-phosphate 1-dehydrogenase: zwf (NCTC13378_01896). Alternatively: beta-D-Glucose 6-phosphate + NAD+ <=> D-Glucono-1,5-lactone 6-phosphate + NADH + H+ (R10907, EC 1.1.1.363). Catalysed by glucose-6-phosphate 1-dehydrogenase: zwf.
(2) D-Glucono-1,5-lactone 6-phosphate <=> 6-Phospho-D-gluconate. D-Glucono-1,5-lactone 6-phosphate + H2O <=> 6-Phospho-D-gluconate (R02035, EC 3.1.1.31). Catalysed by 6-phosphogluconolactonase: pgl (NCTC13378_01895).
(3) 6-Phospho-D-gluconate <=> D-Ribulose 5-phosphate. 6-Phospho-D-gluconate + NADP+ <=> D-Ribulose 5-phosphate + CO2 + NADPH + H+ (R01528, EC 1.1.1.44). Catalysed by 6-phosphogluconate dehydrogenase: gnd (NCTC13378_01892). Alternatively: 6-Phospho-D-gluconate + NAD+ <=> D-Ribulose 5-phosphate + CO2 + NADH + H+ (R10221, EC 1.1.1.343). Catalysed by 6-phosphogluconate dehydrogenase: gnd.
(4) D-Ribulose 5-phosphate <=> D-Xylulose 5-phosphate (R01529, EC 5.1.3.1). Catalysed by ribulose-phosphate 3-epimerase: dod_2 (NCTC13378_01449).
(5) From the product of step 3: D-Ribulose 5-phosphate <=> D-Ribose 5-phosphate. D-Ribose 5-phosphate <=> D-Ribulose 5-phosphate (R01056, EC 5.3.1.6). Catalysed by ribose 5-phosphate isomerase A: rpiA (NCTC13378_01554).
(6) D-Ribose 5-phosphate + D-Xylulose 5-phosphate <=> Sedoheptulose 7-phosphate + D-Glyceraldehyde 3-phosphate. Sedoheptulose 7-phosphate + D-Glyceraldehyde 3-phosphate <=> D-Ribose 5-phosphate + D-Xylulose 5-phosphate (R01641, EC 2.2.1.1). Catalysed by transketolase: tktB (NCTC13378_00070).
(7) Sedoheptulose 7-phosphate + D-Glyceraldehyde 3-phosphate <=> D-Erythrose 4-phosphate + D-Fructose 6-phosphate (R08575, EC 2.2.1.2). Catalysed by transaldolase: talA (NCTC13378_01823).
(8) D-Erythrose 4-phosphate + D-Xylulose 5-phosphate <=> D-Fructose 6-phosphate + D-Glyceraldehyde 3-phosphate. D-Fructose 6-phosphate + D-Glyceraldehyde 3-phosphate <=> D-Erythrose 4-phosphate + D-Xylulose 5-phosphate (R01067, EC 2.2.1.1). Catalysed by transketolase: tktB.
(9) D-Fructose 6-phosphate <=> alpha-D-Glucose 6-phosphate. alpha-D-Glucose 6-phosphate <=> D-Fructose 6-phosphate (R13199, EC 5.3.1.9). Catalysed by glucose-6-phosphate isomerase: pgi (NCTC13378_00946).
(10) alpha-D-Glucose 6-phosphate <=> beta-D-Glucose 6-phosphate (R02739, EC 5.1.3.15, 5.3.1.9). Catalysed by glucose-6-phosphate 1-epimerase: yeaD (NCTC13378_00970); glucose-6-phosphate isomerase: pgi.

Reaction sequence 5
(1) Acetyl-CoA + Oxaloacetate <=> Citrate. Citrate + CoA <=> Acetyl-CoA + H2O + Oxaloacetate (R00351, EC 2.3.3.1). Catalysed by citrate synthase: gltA (NCTC13378_01132).
(2) Citrate <=> Isocitrate. Citrate <=> cis-Aconitate + H2O (R01325, EC 4.2.1.3). Catalysed by aconitate hydratase 2 / 2-methylisocitrate dehydratase: acnB (NCTC13378_01198). Then: Isocitrate <=> cis-Aconitate + H2O (R01900, EC 4.2.1.3). Catalysed by aconitate hydratase 2 / 2-methylisocitrate dehydratase: acnB. Alternatively: Citrate <=> Isocitrate (R01324, EC 4.2.1.3). Catalysed by aconitate hydratase 2 / 2-methylisocitrate dehydratase: acnB.
(3) Isocitrate <=> 2-Oxoglutarate. Isocitrate + NADP+ <=> Oxalosuccinate + NADPH + H+ (R01899, EC 1.1.1.42). Catalysed by isocitrate dehydrogenase: icd (NCTC13378_01244). Then: Oxalosuccinate <=> 2-Oxoglutarate + CO2 (R00268, EC 1.1.1.42). Catalysed by isocitrate dehydrogenase: icd. Alternatively: Isocitrate + NADP+ <=> 2-Oxoglutarate + CO2 + NADPH + H+ (R00267, EC 1.1.1.42). Catalysed by isocitrate dehydrogenase: icd.
(4) 2-Oxoglutarate + Enzyme N6-(lipoyl)lysine => [Dihydrolipoyllysine-residue succinyltransferase] S-succinyldihydrolipoyllysine. 2-Oxoglutarate + Thiamin diphosphate <=> 3-Carboxy-1-hydroxypropyl-ThPP + CO2 (R00621, EC 1.2.4.2). Catalysed by 2-oxoglutarate dehydrogenase E1 component: sucA (NCTC13378_01130). Then: 3-Carboxy-1-hydroxypropyl-ThPP + Enzyme N6-(lipoyl)lysine <=> [Dihydrolipoyllysine-residue succinyltransferase] S-succinyldihydrolipoyllysine + Thiamin diphosphate (R03316, EC 1.2.4.2). Catalysed by 2-oxoglutarate dehydrogenase E1 component: sucA. Alternatively: 2-Oxoglutarate + Enzyme N6-(lipoyl)lysine <=> [Dihydrolipoyllysine-residue succinyltransferase] S-succinyldihydrolipoyllysine + CO2 (R01700, EC 1.2.4.2). Catalysed by 2-oxoglutarate dehydrogenase E1 component: sucA.
(5) [Dihydrolipoyllysine-residue succinyltransferase] S-succinyldihydrolipoyllysine => Succinyl-CoA + Enzyme N6-(dihydrolipoyl)lysine. Succinyl-CoA + Enzyme N6-(dihydrolipoyl)lysine <=> CoA + [Dihydrolipoyllysine-residue succinyltransferase] S-succinyldihydrolipoyllysine (R02570, EC 2.3.1.61). Catalysed by 2-oxoglutarate dehydrogenase E2 component (dihydrolipoamide succinyltransferase): sucB (NCTC13378_01129).
(6) Enzyme N6-(dihydrolipoyl)lysine <=> Enzyme N6-(lipoyl)lysine. Enzyme N6-(dihydrolipoyl)lysine + NAD+ <=> Enzyme N6-(lipoyl)lysine + NADH + H+ (R07618, EC 1.8.1.4). Catalysed by dihydrolipoyl dehydrogenase: lpd (NCTC13378_00626).
(7) Succinyl-CoA <=> Succinate. ATP + Succinate + CoA <=> ADP + Orthophosphate + Succinyl-CoA (R00405, EC 6.2.1.5). Catalysed by succinyl-CoA synthetase alpha subunit: sucD (NCTC13378_01127); succinyl-CoA synthetase beta subunit: sucC (NCTC13378_01128).
(8) Succinate <=> Fumarate. Quinone + Succinate <=> Hydroquinone + Fumarate (R02164, EC 1.3.5.1). Catalysed by succinate dehydrogenase flavoprotein subunit: frdA (NCTC13378_00423); succinate dehydrogenase iron-sulfur subunit: frdB (NCTC13378_00422); succinate dehydrogenase subunit C: frdC (NCTC13378_00421); succinate dehydrogenase subunit D: frdD (NCTC13378_00420).
(9) Fumarate <=> (S)-Malate. (S)-Malate <=> Fumarate + H2O (R01082, EC 4.2.1.2). Catalysed by fumarate hydratase subunit alpha: ttdA (NCTC13378_00680); fumarate hydratase subunit beta: fumA (NCTC13378_00681); fumarate hydratase, class II: fumC (NCTC13378_01081).
(10) (S)-Malate <=> Oxaloacetate. (S)-Malate + NAD+ <=> Oxaloacetate + NADH + H+ (R00342, EC 1.1.1.37). Catalysed by malate dehydrogenase: mdh (NCTC13378_01089).

Reaction sequence 6
(1) Pyruvate <=> (S)-2-Acetolactate. (S)-2-Acetolactate + CO2 <=> 2 Pyruvate (R00226, EC 2.2.1.6). Catalysed by acetolactate synthase I/II/III large subunit: ilvI_2 (NCTC13378_00918), ilvG_2 (NCTC13378_01441); acetolactate synthase I/III small subunit: ilvH (NCTC13378_00917); acetolactate synthase II small subunit: ilvM (NCTC13378_01442).
(2) (S)-2-Acetolactate <=> 3-Hydroxy-3-methyl-2-oxobutanoic acid (R05071, EC 1.1.1.86). Catalysed by ketol-acid reductoisomerase: ilvC (NCTC13378_01961).
(3) 3-Hydroxy-3-methyl-2-oxobutanoic acid => (R)-2,3-Dihydroxy-3-methylbutanoate. (R)-2,3-Dihydroxy-3-methylbutanoate + NADP+ <=> 3-Hydroxy-3-methyl-2-oxobutanoic acid + NADPH + H+ (R04440, EC 1.1.1.86). Catalysed by ketol-acid reductoisomerase: ilvC.
  Alternative to steps 2-3: (S)-2-Acetolactate => (R)-2,3-Dihydroxy-3-methylbutanoate. (R)-2,3-Dihydroxy-3-methylbutanoate + NADP+ <=> (S)-2-Acetolactate + NADPH + H+ (R04439, EC 1.1.1.86). Catalysed by ketol-acid reductoisomerase: ilvC.
(4) (R)-2,3-Dihydroxy-3-methylbutanoate <=> 3-Methyl-2-oxobutanoic acid. (R)-2,3-Dihydroxy-3-methylbutanoate <=> 3-Methyl-2-oxobutanoic acid + H2O (R04441, EC 4.2.1.9). Catalysed by dihydroxy-acid dehydratase: ilvD_2 (NCTC13378_01444).
(5) 3-Methyl-2-oxobutanoic acid <=> L-Valine. L-Valine + 2-Oxoglutarate <=> 3-Methyl-2-oxobutanoic acid + L-Glutamate (R01214, EC 2.6.1.42). Catalysed by branched-chain amino acid aminotransferase: ilvE (NCTC13378_00450).
(6) New starting compound: 2-Oxobutanoate <=> (S)-2-Aceto-2-hydroxybutanoate. Pyruvate + 2-Oxobutanoate <=> (S)-2-Aceto-2-hydroxybutanoate + CO2 (R08648, EC 2.2.1.6). Catalysed by acetolactate synthase I/II/III large subunit: ilvI_2, ilvG_2; acetolactate synthase I/III small subunit: ilvH; acetolactate synthase II small subunit: ilvM.
(7) (S)-2-Aceto-2-hydroxybutanoate <=> (R)-3-Hydroxy-3-methyl-2-oxopentanoate (R05069, EC 1.1.1.86). Catalysed by ketol-acid reductoisomerase: ilvC.
(8) (R)-3-Hydroxy-3-methyl-2-oxopentanoate => (R)-2,3-Dihydroxy-3-methylpentanoate. (R)-2,3-Dihydroxy-3-methylpentanoate + NADP+ <=> (R)-3-Hydroxy-3-methyl-2-oxopentanoate + NADPH + H+ (R05068, EC 1.1.1.86). Catalysed by ketol-acid reductoisomerase: ilvC.
(9) (R)-2,3-Dihydroxy-3-methylpentanoate <=> (S)-3-Methyl-2-oxopentanoic acid. (R)-2,3-Dihydroxy-3-methylpentanoate <=> (S)-3-Methyl-2-oxopentanoic acid + H2O (R05070, EC 4.2.1.9). Catalysed by dihydroxy-acid dehydratase: ilvD_2.
(10) (S)-3-Methyl-2-oxopentanoic acid <=> L-Isoleucine. L-Isoleucine + 2-Oxoglutarate <=> (S)-3-Methyl-2-oxopentanoic acid + L-Glutamate (R02199, EC 2.6.1.42). Catalysed by branched-chain amino acid aminotransferase: ilvE.

Reaction sequence 7
(1) 5-Phospho-alpha-D-ribose 1-diphosphate <=> 1-(5-Phospho-D-ribosyl)-ATP. 1-(5-Phospho-D-ribosyl)-ATP + Diphosphate <=> ATP + 5-Phospho-alpha-D-ribose 1-diphosphate (R01071, EC 2.4.2.17). Catalysed by ATP phosphoribosyltransferase: hisG (NCTC13378_00468).
(2) 1-(5-Phospho-D-ribosyl)-ATP <=> Phosphoribosyl-AMP. 1-(5-Phospho-D-ribosyl)-ATP + H2O <=> Phosphoribosyl-AMP + Diphosphate (R04035, EC 3.6.1.31). Catalysed by phosphoribosyl-AMP cyclohydrolase / phosphoribosyl-ATP pyrophosphohydrolase: hisI (NCTC13378_01333).
(3) Phosphoribosyl-AMP <=> 5-(5-Phospho-D-ribosylaminoformimino)-1-(5-phosphoribosyl)-imidazole-4-carboxamide. Phosphoribosyl-AMP + H2O <=> 5-(5-Phospho-D-ribosylaminoformimino)-1-(5-phosphoribosyl)-imidazole-4-carboxamide (R04037, EC 3.5.4.19). Catalysed by phosphoribosyl-AMP cyclohydrolase / phosphoribosyl-ATP pyrophosphohydrolase: hisI.
(4) 5-(5-Phospho-D-ribosylaminoformimino)-1-(5-phosphoribosyl)-imidazole-4-carboxamide <=> N-(5'-Phospho-D-1'-ribulosylformimino)-5-amino-1-(5''-phospho-D-ribosyl)-4-imidazolecarboxamide (R04640, EC 5.3.1.16). Catalysed by phosphoribosylformimino-5-aminoimidazole carboxamide ribotide isomerase: hisA (NCTC13378_01331).
(5) N-(5'-Phospho-D-1'-ribulosylformimino)-5-amino-1-(5''-phospho-D-ribosyl)-4-imidazolecarboxamide <=> D-erythro-1-(Imidazol-4-yl)glycerol 3-phosphate. N-(5'-Phospho-D-1'-ribulosylformimino)-5-amino-1-(5''-phospho-D-ribosyl)-4-imidazolecarboxamide + L-Glutamine <=> D-erythro-1-(Imidazol-4-yl)glycerol 3-phosphate + 1-(5'-Phosphoribosyl)-5-amino-4-imidazolecarboxamide + L-Glutamate (R04558, EC 4.3.2.10). Catalysed by imidazole glycerol-phosphate synthase subunit HisF: hisF (NCTC13378_01332); imidazole glycerol-phosphate synthase subunit HisH: hisH (NCTC13378_01329).
(6) D-erythro-1-(Imidazol-4-yl)glycerol 3-phosphate <=> 3-(Imidazol-4-yl)-2-oxopropyl phosphate. D-erythro-1-(Imidazol-4-yl)glycerol 3-phosphate <=> 3-(Imidazol-4-yl)-2-oxopropyl phosphate + H2O (R03457, EC 4.2.1.19). Catalysed by imidazoleglycerol-phosphate dehydratase / histidinol-phosphatase: hisB (NCTC13378_00472).
(7) 3-(Imidazol-4-yl)-2-oxopropyl phosphate <=> L-Histidinol phosphate. L-Histidinol phosphate + 2-Oxoglutarate <=> 3-(Imidazol-4-yl)-2-oxopropyl phosphate + L-Glutamate (R03243, EC 2.6.1.9). Catalysed by histidinol-phosphate aminotransferase: hisC1 (NCTC13378_00398), hisC2 (NCTC13378_00471).
(8) L-Histidinol phosphate <=> L-Histidinol. L-Histidinol phosphate + H2O <=> L-Histidinol + Orthophosphate (R03013, EC 3.1.3.15). Catalysed by imidazoleglycerol-phosphate dehydratase / histidinol-phosphatase: hisB.
(9) L-Histidinol <=> L-Histidinal. L-Histidinol + NAD+ <=> L-Histidinal + NADH + H+ (R03012, EC 1.1.1.23). Catalysed by histidinol dehydrogenase: hisD (NCTC13378_00469).
(10) L-Histidinal <=> L-Histidine. L-Histidinal + H2O + NAD+ <=> L-Histidine + NADH + H+ (R01163, EC 1.1.1.23). Catalysed by histidinol dehydrogenase: hisD.

Reaction sequence 8
(1) UDP-N-acetyl-alpha-D-glucosamine <=> UDP-3-O-(3-hydroxytetradecanoyl)-N-acetylglucosamine. (3R)-3-Hydroxytetradecanoyl-[acyl-carrier protein] + UDP-N-acetyl-alpha-D-glucosamine <=> Acyl-carrier protein + UDP-3-O-(3-hydroxytetradecanoyl)-N-acetylglucosamine (R04567, EC 2.3.1.129). Catalysed by UDP-N-acetylglucosamine acyltransferase: lpxA (NCTC13378_00346).
(2) UDP-3-O-(3-hydroxytetradecanoyl)-N-acetylglucosamine <=> UDP-3-O-(3-hydroxytetradecanoyl)-D-glucosamine. UDP-3-O-(3-hydroxytetradecanoyl)-N-acetylglucosamine + H2O <=> UDP-3-O-(3-hydroxytetradecanoyl)-D-glucosamine + Acetate (R04587, EC 3.5.1.108). Catalysed by UDP-3-O-[3-hydroxymyristoyl] N-acetylglucosamine deacetylase: lpxC (NCTC13378_01308).
(3) UDP-3-O-(3-hydroxytetradecanoyl)-D-glucosamine <=> UDP-2,3-bis(3-hydroxytetradecanoyl)glucosamine. UDP-3-O-(3-hydroxytetradecanoyl)-D-glucosamine + (3R)-3-Hydroxytetradecanoyl-[acyl-carrier protein] <=> UDP-2,3-bis(3-hydroxytetradecanoyl)glucosamine + Acyl-carrier protein (R04550, EC 2.3.1.191). Catalysed by UDP-3-O-[3-hydroxymyristoyl] glucosamine N-acyltransferase: lpxD (NCTC13378_00344).
(4) UDP-2,3-bis(3-hydroxytetradecanoyl)glucosamine <=> Lipid X. UDP-2,3-bis(3-hydroxytetradecanoyl)glucosamine + H2O <=> UMP + Lipid X (R04549, EC 3.6.1.54). Catalysed by UDP-2,3-diacylglucosamine hydrolase: lpxH (NCTC13378_01404).
(5) UDP-2,3-bis(3-hydroxytetradecanoyl)glucosamine + Lipid X <=> Lipid A disaccharide. UDP-2,3-bis(3-hydroxytetradecanoyl)glucosamine + Lipid X <=> UDP + Lipid A disaccharide (R04606, EC 2.4.1.182). Catalysed by lipid-A-disaccharide synthase: lpxB (NCTC13378_00347).
(6) Lipid A disaccharide <=> 2,3,2'3'-Tetrakis(3-hydroxytetradecanoyl)-D-glucosaminyl-1,6-beta-D-glucosamine 1,4'-bisphosphate. ATP + Lipid A disaccharide <=> ADP + 2,3,2'3'-Tetrakis(3-hydroxytetradecanoyl)-D-glucosaminyl-1,6-beta-D-glucosamine 1,4'-bisphosphate (R04657, EC 2.7.1.130). Catalysed by tetraacyldisaccharide 4'-kinase: lpxK (NCTC13378_00559).
(7) 2,3,2'3'-Tetrakis(3-hydroxytetradecanoyl)-D-glucosaminyl-1,6-beta-D-glucosamine 1,4'-bisphosphate <=> 3-Deoxy-D-manno-octulosonyl-lipid IV(A). 2,3,2'3'-Tetrakis(3-hydroxytetradecanoyl)-D-glucosaminyl-1,6-beta-D-glucosamine 1,4'-bisphosphate + CMP-3-deoxy-D-manno-octulosonate <=> 3-Deoxy-D-manno-octulosonyl-lipid IV(A) + CMP (R04658, EC 2.4.99.12). Catalysed by 3-deoxy-D-manno-octulosonic-acid transferase: waaA (NCTC13378_02094).
(8) 3-Deoxy-D-manno-octulosonyl-lipid IV(A) <=> KDO2-lipid IVA. 3-Deoxy-D-manno-octulosonyl-lipid IV(A) + CMP-3-deoxy-D-manno-octulosonate <=> KDO2-lipid IVA + CMP (R05074, EC 2.4.99.13). Catalysed by 3-deoxy-D-manno-octulosonic-acid transferase: waaA.
(9) KDO2-lipid IVA <=> Lauroyl-KDO2-lipid IV(A). Dodecanoyl-[acyl-carrier protein] + KDO2-lipid IVA <=> Lauroyl-KDO2-lipid IV(A) + Acyl-carrier protein (R05146, EC 2.3.1.241). Catalysed by Kdo2-lipid IVA lauroyltransferase/acyltransferase: htrB (NCTC13378_01087).
(10) Lauroyl-KDO2-lipid IV(A) <=> KDO2-lipid A. Tetradecanoyl-[acp] + Lauroyl-KDO2-lipid IV(A) <=> KDO2-lipid A + Acyl-carrier protein (R05075, EC 2.3.1.243). Catalysed by lauroyl-Kdo2-lipid IVA myristoyltransferase: msbB (NCTC13378_00464).

The pathway described above: Metabolic pathways - Pasteurella aerogenes
KEGG pathway paet01100
Class: Pathway map
